One subsystem of NT5007 (franciscozorrilla/melanie_screen_GEMs), a genome-scale metabolic model of an organism or community that the file does not name: 13 reactions and 7 genes.
The model file names no subsystems; reactions are grouped by the subsystem or pathway that their identifiers have in BiGG, VMH, KEGG or MetaCyc, so a group may be only a fragment of its pathway.

1. Cystathionine b-lyase, EC 4.4.1.8
   L-Cystathionine + H2O => L-Homocysteine + Ammonium + Pyruvate  (cytosol)
   Genes: NZ_WBOA01000001_1_291

2. Adenosylhomocysteinase, EC 3.3.1.1
   S-Adenosyl-L-homocysteine + H2O <=> Adenosine + L-Homocysteine  (cytosol)

3. Methionine synthase, EC 2.1.1.13
   5-Methyltetrahydrofolate + L-Homocysteine => H+ + L-Methionine + 5,6,7,8-Tetrahydrofolate  (cytosol)
   Genes: NZ_WBOA01000004_1_11

4. Methionine adenosyltransferase, EC 2.5.1.6
   ATP + H2O + L-Methionine => S-Adenosyl-L-methionine + Phosphate + Diphosphate  (cytosol)
   Genes: NZ_WBOA01000001_1_1093

5. Cytosine 5 methyltransferase, EC 2.1.1.37
   S-Adenosyl-L-methionine + Cytosine <=> S-Adenosyl-L-homocysteine + H+ + 5-Methylcytosine  (cytosol)

6. S-adenosylhomocysteine nucleosidase, EC 3.2.2.9
   S-Adenosyl-L-homocysteine + H2O => Adenine + S-Ribosyl-L-homocysteine  (cytosol)
   Genes: NZ_WBOA01000001_1_361

7. S-ribosylhomocysteine cleavage enzyme, EC 4.4.1.21
   S-Ribosyl-L-homocysteine => 4,5-dihydroxy-2,3-pentanedione + L-Homocysteine  (cytosol)
   Genes: NZ_WBOA01000004_1_10

8. 4,5-dihydroxy-2,3-pentanedione cyclization (spontaneous)
   4,5-dihydroxy-2,3-pentanedione => (2R,4S)-2-methyl-2,4-dihydroxydihydrofuran-3-one  (cytosol)
   Genes: none (spontaneous)

9. (2R,4S)-2-methyl-2,3,3,4-tetrahydroxytetrahydrofuran synthesis (spontaneous)
   H2O + (2R,4S)-2-methyl-2,4-dihydroxydihydrofuran-3-one => (2R,4S)-2-methyl-2,3,3,4-tetrahydroxytetrahydrofuran  (cytosol)
   Genes: none (spontaneous)

10. Methionine oxidation (spontaneous)
   Hydrogen peroxide + L-Methionine => H2O + L-Methionine Sulfoxide  (cytosol)
   Genes: none (spontaneous)

11. L-methionine-S-oxide reductase, EC 1.8.4.14
   L-Methionine Sulfoxide + Reduced thioredoxin => H2O + L-Methionine + Oxidized thioredoxin  (cytosol)
   Genes: NZ_WBOA01000001_1_427 or NZ_WBOA01000005_1_22

12. Methionine oxidation 2 (spontaneous)
   Hydrogen peroxide + L-Methionine => H2O + L-methionine-R-sulfoxide  (cytosol)
   Genes: none (spontaneous)

13. L-methionine-R-sulfoxide reductase, EC 1.8.4.14
   L-methionine-R-sulfoxide + Reduced thioredoxin => H2O + L-Methionine + Oxidized thioredoxin  (cytosol)
   Genes: NZ_WBOA01000001_1_427 or NZ_WBOA01000005_1_22

Genes: NZ_WBOA01000001_1_361, NZ_WBOA01000001_1_291, NZ_WBOA01000001_1_1093, NZ_WBOA01000004_1_11, NZ_WBOA01000001_1_427, NZ_WBOA01000005_1_22, NZ_WBOA01000004_1_10

Subsystem: Methionine Metabolism